Arf-GAP with GTPase, ANK repeat and PH domain-containing protein 1 (gene AGAP1, UniProt Q9UPQ3, HMDBP10757, locus 2q37); also called AGAP-1, Centaurin-gamma-2, Cnt-g2, GGAP1, GTP-binding and GTPase-activating protein 1 (part 10 of 11)

Organism: Homo sapiens

Associated metabolites
PA(5-iso PGF2VI/18:3(9Z,12Z,15Z)); PA(5-iso PGF2VI/18:4(6Z,9Z,12Z,15Z)); PA(5-iso PGF2VI/19:0); PA(5-iso PGF2VI/19:2(10Z,13Z)); PA(5-iso PGF2VI/20:0); PA(5-iso PGF2VI/20:1(11Z)); PA(5-iso PGF2VI/20:2(11Z,14Z)); PA(5-iso PGF2VI/20:3(5Z,8Z,11Z)); PA(5-iso PGF2VI/20:3(8Z,11Z,14Z)); PA(5-iso PGF2VI/20:4(5Z,8Z,11Z,14Z)); PA(5-iso PGF2VI/20:4(8Z,11Z,14Z,17Z)); PA(5-iso PGF2VI/20:5(5Z,8Z,11Z,14Z,17Z)); PA(5-iso PGF2VI/21:0); PA(5-iso PGF2VI/22:0); PA(5-iso PGF2VI/22:1(13Z)); PA(5-iso PGF2VI/22:2(13Z,16Z)); PA(5-iso PGF2VI/22:4(7Z,10Z,13Z,16Z)); PA(5-iso PGF2VI/22:5(4Z,7Z,10Z,13Z,16Z)); PA(5-iso PGF2VI/22:5(7Z,10Z,13Z,16Z,19Z)); PA(5-iso PGF2VI/22:6(4Z,7Z,10Z,13Z,16Z,19Z)); PA(5-iso PGF2VI/24:0); PA(5-iso PGF2VI/24:1(15Z)); PA(5-iso PGF2VI/2:0); PA(5-iso PGF2VI/8:0); PA(5-iso PGF2VI/a-13:0); PA(5-iso PGF2VI/a-15:0); PA(5-iso PGF2VI/a-17:0); PA(5-iso PGF2VI/a-21:0); PA(5-iso PGF2VI/a-25:0); PA(5-iso PGF2VI/i-12:0); PA(5-iso PGF2VI/i-13:0); PA(5-iso PGF2VI/i-14:0); PA(5-iso PGF2VI/i-15:0); PA(5-iso PGF2VI/i-16:0); PA(5-iso PGF2VI/i-17:0); PA(5-iso PGF2VI/i-18:0); PA(5-iso PGF2VI/i-19:0); PA(5-iso PGF2VI/i-20:0); PA(5-iso PGF2VI/i-21:0); PA(5-iso PGF2VI/i-22:0); PA(5-iso PGF2VI/i-24:0); PA(5-iso PGF2VI/P-16:0); PA(6 keto-PGF1alpha/10:0); PA(6 keto-PGF1alpha/12:0); PA(6 keto-PGF1alpha/13:0); PA(6 keto-PGF1alpha/14:0); PA(6 keto-PGF1alpha/14:1(9Z)); PA(6 keto-PGF1alpha/15:0); PA(6 keto-PGF1alpha/16:0); PA(6 keto-PGF1alpha/16:1(9Z)); PA(6 keto-PGF1alpha/17:0); PA(6 keto-PGF1alpha/18:0); PA(6 keto-PGF1alpha/18:1(11Z)); PA(6 keto-PGF1alpha/18:1(9Z)); PA(6 keto-PGF1alpha/18:2(9Z,11Z)); PA(6 keto-PGF1alpha/18:2(9Z,12Z)); PA(6 keto-PGF1alpha/18:3(6Z,9Z,12Z)); PA(6 keto-PGF1alpha/18:3(9Z,12Z,15Z)); PA(6 keto-PGF1alpha/18:4(6Z,9Z,12Z,15Z)); PA(6 keto-PGF1alpha/19:0); PA(6 keto-PGF1alpha/19:2(10Z,13Z)); PA(6 keto-PGF1alpha/20:0); PA(6 keto-PGF1alpha/20:1(11Z)); PA(6 keto-PGF1alpha/20:2(11Z,14Z)); PA(6 keto-PGF1alpha/20:3(5Z,8Z,11Z)); PA(6 keto-PGF1alpha/20:3(8Z,11Z,14Z)); PA(6 keto-PGF1alpha/20:4(5Z,8Z,11Z,14Z)); PA(6 keto-PGF1alpha/20:4(8Z,11Z,14Z,17Z)); PA(6 keto-PGF1alpha/20:5(5Z,8Z,11Z,14Z,17Z)); PA(6 keto-PGF1alpha/21:0); PA(6 keto-PGF1alpha/22:0); PA(6 keto-PGF1alpha/22:1(13Z)); PA(6 keto-PGF1alpha/22:2(13Z,16Z)); PA(6 keto-PGF1alpha/22:4(7Z,10Z,13Z,16Z)); PA(6 keto-PGF1alpha/22:5(4Z,7Z,10Z,13Z,16Z)); PA(6 keto-PGF1alpha/22:5(7Z,10Z,13Z,16Z,19Z)); PA(6 keto-PGF1alpha/22:6(4Z,7Z,10Z,13Z,16Z,19Z)); PA(6 keto-PGF1alpha/24:0); PA(6 keto-PGF1alpha/24:1(15Z)); PA(6 keto-PGF1alpha/2:0); PA(6 keto-PGF1alpha/8:0); PA(6 keto-PGF1alpha/a-13:0); PA(6 keto-PGF1alpha/a-15:0); PA(6 keto-PGF1alpha/a-17:0); PA(6 keto-PGF1alpha/a-21:0); PA(6 keto-PGF1alpha/a-25:0); PA(6 keto-PGF1alpha/i-12:0); PA(6 keto-PGF1alpha/i-13:0); PA(6 keto-PGF1alpha/i-14:0); PA(6 keto-PGF1alpha/i-15:0); PA(6 keto-PGF1alpha/i-16:0); PA(6 keto-PGF1alpha/i-17:0); PA(6 keto-PGF1alpha/i-18:0); PA(6 keto-PGF1alpha/i-19:0); PA(6 keto-PGF1alpha/i-20:0); PA(6 keto-PGF1alpha/i-21:0); PA(6 keto-PGF1alpha/i-22:0); PA(6 keto-PGF1alpha/i-24:0); PA(6 keto-PGF1alpha/P-16:0); PA(8:0/10:0); PA(8:0/12:0); PA(8:0/13:0); PA(8:0/14:0); PA(8:0/15:0); PA(8:0/16:0); PA(8:0/17:0); PA(8:0/18:0); PA(8:0/18:1(12Z)-2OH(9,10)); PA(8:0/18:1(12Z)-O(9S,10R)); PA(8:0/18:1(9Z)-O(12,13)); PA(8:0/18:2(10E,12Z)+=O(9)); PA(8:0/18:2(9Z,11E)+=O(13)); PA(8:0/18:3(10,12,15)-OH(9)); PA(8:0/18:3(9,11,15)-OH(13)); PA(8:0/19:0); PA(8:0/20:0); PA(8:0/20:3(5Z,11Z,14Z)-O(8,9)); PA(8:0/20:3(5Z,8Z,11Z)-O(14R,15S)); PA(8:0/20:3(5Z,8Z,14Z)-O(11S,12R)); PA(8:0/20:3(6,8,11)-OH(5)); PA(8:0/20:3(8Z,11Z,14Z)-2OH(5,6)); PA(8:0/20:3(8Z,11Z,14Z)-O(5,6)); PA(8:0/20:4(5E,8Z,12Z,14Z)-OH(11R)); PA(8:0/20:4(5Z,7E,11Z,14Z)-OH(9)); PA(8:0/20:4(5Z,8Z,10E,14Z)-OH(12S)); PA(8:0/20:4(5Z,8Z,11Z,13E)+=O(15)); PA(8:0/20:4(5Z,8Z,11Z,13E)-OH(15S)); PA(8:0/20:4(5Z,8Z,11Z,14Z)-OH(16R)); PA(8:0/20:4(5Z,8Z,11Z,14Z)-OH(17)); PA(8:0/20:4(5Z,8Z,11Z,14Z)-OH(18R)); PA(8:0/20:4(5Z,8Z,11Z,14Z)-OH(19S)); PA(8:0/20:4(5Z,8Z,11Z,14Z)-OH(20)); PA(8:0/20:4(6E,8Z,11Z,13E)-2OH(5S,15S)); PA(8:0/20:4(6E,8Z,11Z,14Z)+=O(5)); PA(8:0/20:4(6E,8Z,11Z,14Z)-OH(5S)); PA(8:0/20:4(6Z,8E,10E,14Z)-2OH(5S,12R)); PA(8:0/20:4(7E,9E,11Z,13E)-3OH(5S,6R,15S)); PA(8:0/20:4(8Z,11Z,14Z,17Z)-2OH(5S,6R)); PA(8:0/20:5(5Z,8Z,10E,14Z,17Z)-OH(12)); PA(8:0/20:5(5Z,8Z,11Z,14Z,16E)-OH(18)); PA(8:0/20:5(5Z,8Z,11Z,14Z,16E)-OH(18R)); PA(8:0/20:5(6E,8Z,11Z,14Z,17Z)-OH(5)); PA(8:0/20:5(7Z,9Z,11E,13E,17Z)-3OH(5,6,15)); PA(8:0/21:0); PA(8:0/22:0); PA(8:0/22:5(4Z,7Z,10Z,13Z,19Z)-O(16,17)); PA(8:0/22:6(4Z,7Z,10Z,12E,16Z,19Z)-OH(14)); PA(8:0/22:6(4Z,7Z,10Z,13E,15E,19Z)-OH(17)); PA(8:0/22:6(4Z,7Z,11E,13Z,15E,19Z)-2OH(10S,17)); PA(8:0/22:6(4Z,8Z,10Z,13Z,16Z,19Z)-OH(7)); PA(8:0/22:6(5Z,7Z,10Z,13Z,16Z,19Z)-OH(4)); PA(8:0/22:6(5Z,8E,10Z,13Z,15E,19Z)-2OH(7S, 17S)); PA(8:0/5-iso PGF2VI); PA(8:0/6 keto-PGF1alpha); PA(8:0/8:0); PA(8:0/a-13:0); PA(8:0/a-15:0); PA(8:0/a-17:0); PA(8:0/a-21:0); PA(8:0/a-25:0); PA(8:0/i-12:0); PA(8:0/i-13:0); PA(8:0/i-14:0); PA(8:0/i-15:0); PA(8:0/i-16:0); PA(8:0/i-17:0); PA(8:0/i-18:0); PA(8:0/i-19:0); PA(8:0/i-20:0); PA(8:0/i-21:0); PA(8:0/i-22:0); PA(8:0/i-24:0); PA(8:0/LTE4); PA(8:0/PGD1); PA(8:0/PGD2); PA(8:0/PGE1); PA(8:0/PGE2); PA(8:0/PGF1alpha); PA(8:0/PGF2alpha); PA(8:0/PGJ2); PA(8:0/TXB2); PA(a-13:0/18:1(12Z)-2OH(9,10)); PA(a-13:0/18:1(12Z)-O(9S,10R)); PA(a-13:0/18:1(9Z)-O(12,13)); PA(a-13:0/18:2(10E,12Z)+=O(9)); PA(a-13:0/18:2(9Z,11E)+=O(13)); PA(a-13:0/18:2(9Z,11Z)); PA(a-13:0/18:3(10,12,15)-OH(9)); PA(a-13:0/18:3(9,11,15)-OH(13)); PA(a-13:0/20:3(5Z,11Z,14Z)-O(8,9)); PA(a-13:0/20:3(5Z,8Z,11Z)-O(14R,15S)); PA(a-13:0/20:3(5Z,8Z,14Z)-O(11S,12R)); PA(a-13:0/20:3(6,8,11)-OH(5)); PA(a-13:0/20:3(8Z,11Z,14Z)-2OH(5,6)); PA(a-13:0/20:3(8Z,11Z,14Z)-O(5,6)); PA(a-13:0/20:4(5E,8Z,12Z,14Z)-OH(11R)); PA(a-13:0/20:4(5Z,7E,11Z,14Z)-OH(9)); PA(a-13:0/20:4(5Z,8Z,10E,14Z)-OH(12S)); PA(a-13:0/20:4(5Z,8Z,11Z,13E)+=O(15)); PA(a-13:0/20:4(5Z,8Z,11Z,13E)-OH(15S)); PA(a-13:0/20:4(5Z,8Z,11Z,14Z)-OH(16R)); PA(a-13:0/20:4(5Z,8Z,11Z,14Z)-OH(17)); PA(a-13:0/20:4(5Z,8Z,11Z,14Z)-OH(18R)); PA(a-13:0/20:4(5Z,8Z,11Z,14Z)-OH(19S)); PA(a-13:0/20:4(5Z,8Z,11Z,14Z)-OH(20)); PA(a-13:0/20:4(6E,8Z,11Z,13E)-2OH(5S,15S)); PA(a-13:0/20:4(6E,8Z,11Z,14Z)+=O(5)); PA(a-13:0/20:4(6E,8Z,11Z,14Z)-OH(5S)); PA(a-13:0/20:4(6Z,8E,10E,14Z)-2OH(5S,12R)); PA(a-13:0/20:4(7E,9E,11Z,13E)-3OH(5S,6R,15S)); PA(a-13:0/20:4(8Z,11Z,14Z,17Z)-2OH(5S,6R)); PA(a-13:0/20:5(5Z,8Z,10E,14Z,17Z)-OH(12)); PA(a-13:0/20:5(5Z,8Z,11Z,14Z,16E)-OH(18)); PA(a-13:0/20:5(5Z,8Z,11Z,14Z,16E)-OH(18R)); PA(a-13:0/20:5(6E,8Z,11Z,14Z,17Z)-OH(5)); PA(a-13:0/20:5(7Z,9Z,11E,13E,17Z)-3OH(5,6,15)); PA(a-13:0/22:5(4Z,7Z,10Z,13Z,19Z)-O(16,17)); PA(a-13:0/22:6(4Z,7Z,10Z,12E,16Z,19Z)-OH(14)); PA(a-13:0/22:6(4Z,7Z,10Z,13E,15E,19Z)-OH(17)); PA(a-13:0/22:6(4Z,7Z,11E,13Z,15E,19Z)-2OH(10S,17)); PA(a-13:0/22:6(4Z,8Z,10Z,13Z,16Z,19Z)-OH(7)); PA(a-13:0/22:6(5Z,7Z,10Z,13Z,16Z,19Z)-OH(4)); PA(a-13:0/22:6(5Z,8E,10Z,13Z,15E,19Z)-2OH(7S, 17S)); PA(a-13:0/5-iso PGF2VI); PA(a-13:0/6 keto-PGF1alpha); PA(a-13:0/a-13:0); PA(a-13:0/a-15:0); PA(a-13:0/a-17:0); PA(a-13:0/a-21:0); PA(a-13:0/a-25:0); PA(a-13:0/i-12:0); PA(a-13:0/i-13:0); PA(a-13:0/i-14:0); PA(a-13:0/i-15:0); PA(a-13:0/i-16:0); PA(a-13:0/i-17:0); PA(a-13:0/i-18:0); PA(a-13:0/i-19:0); PA(a-13:0/i-20:0); PA(a-13:0/i-21:0); PA(a-13:0/i-22:0); PA(a-13:0/i-24:0); PA(a-13:0/LTE4); PA(a-13:0/PGD1); PA(a-13:0/PGD2); PA(a-13:0/PGE1); PA(a-13:0/PGE2); PA(a-13:0/PGF1alpha); PA(a-13:0/PGF2alpha); PA(a-13:0/PGJ2); PA(a-13:0/TXB2); PA(a-15:0/18:1(12Z)-2OH(9,10)); PA(a-15:0/18:1(12Z)-O(9S,10R)); PA(a-15:0/18:1(9Z)-O(12,13)); PA(a-15:0/18:2(10E,12Z)+=O(9)); PA(a-15:0/18:2(9Z,11E)+=O(13)); PA(a-15:0/18:3(10,12,15)-OH(9)); PA(a-15:0/18:3(9,11,15)-OH(13)); PA(a-15:0/20:3(5Z,11Z,14Z)-O(8,9)); PA(a-15:0/20:3(5Z,8Z,11Z)-O(14R,15S)); PA(a-15:0/20:3(5Z,8Z,14Z)-O(11S,12R)); PA(a-15:0/20:3(6,8,11)-OH(5)); PA(a-15:0/20:3(8Z,11Z,14Z)-2OH(5,6)); PA(a-15:0/20:3(8Z,11Z,14Z)-O(5,6)); PA(a-15:0/20:4(5E,8Z,12Z,14Z)-OH(11R)); PA(a-15:0/20:4(5Z,7E,11Z,14Z)-OH(9)); PA(a-15:0/20:4(5Z,8Z,10E,14Z)-OH(12S)); PA(a-15:0/20:4(5Z,8Z,11Z,13E)+=O(15)); PA(a-15:0/20:4(5Z,8Z,11Z,13E)-OH(15S)); PA(a-15:0/20:4(5Z,8Z,11Z,14Z)-OH(16R)); PA(a-15:0/20:4(5Z,8Z,11Z,14Z)-OH(17)); PA(a-15:0/20:4(5Z,8Z,11Z,14Z)-OH(18R)); PA(a-15:0/20:4(5Z,8Z,11Z,14Z)-OH(19S)); PA(a-15:0/20:4(5Z,8Z,11Z,14Z)-OH(20)); PA(a-15:0/20:4(6E,8Z,11Z,13E)-2OH(5S,15S)); PA(a-15:0/20:4(6E,8Z,11Z,14Z)+=O(5)); PA(a-15:0/20:4(6E,8Z,11Z,14Z)-OH(5S)); PA(a-15:0/20:4(6Z,8E,10E,14Z)-2OH(5S,12R)); PA(a-15:0/20:4(7E,9E,11Z,13E)-3OH(5S,6R,15S)); PA(a-15:0/20:4(8Z,11Z,14Z,17Z)-2OH(5S,6R)); PA(a-15:0/20:5(5Z,8Z,10E,14Z,17Z)-OH(12)); PA(a-15:0/20:5(5Z,8Z,11Z,14Z,16E)-OH(18)); PA(a-15:0/20:5(5Z,8Z,11Z,14Z,16E)-OH(18R)); PA(a-15:0/20:5(6E,8Z,11Z,14Z,17Z)-OH(5)); PA(a-15:0/20:5(7Z,9Z,11E,13E,17Z)-3OH(5,6,15)); PA(a-15:0/22:5(4Z,7Z,10Z,13Z,19Z)-O(16,17)); PA(a-15:0/22:6(4Z,7Z,10Z,12E,16Z,19Z)-OH(14)); PA(a-15:0/22:6(4Z,7Z,10Z,13E,15E,19Z)-OH(17)); PA(a-15:0/22:6(4Z,7Z,11E,13Z,15E,19Z)-2OH(10S,17)); PA(a-15:0/22:6(4Z,8Z,10Z,13Z,16Z,19Z)-OH(7)); PA(a-15:0/22:6(5Z,7Z,10Z,13Z,16Z,19Z)-OH(4)); PA(a-15:0/22:6(5Z,8E,10Z,13Z,15E,19Z)-2OH(7S, 17S)); PA(a-15:0/5-iso PGF2VI); PA(a-15:0/6 keto-PGF1alpha); PA(a-15:0/LTE4); PA(a-15:0/PGD1); PA(a-15:0/PGD2); PA(a-15:0/PGE1); PA(a-15:0/PGE2); PA(a-15:0/PGF1alpha); PA(a-15:0/PGF2alpha); PA(a-15:0/PGJ2); PA(a-15:0/TXB2); PA(a-17:0/18:1(12Z)-2OH(9,10)); PA(a-17:0/18:1(12Z)-O(9S,10R)); PA(a-17:0/18:1(9Z)-O(12,13)); PA(a-17:0/18:2(10E,12Z)+=O(9)); PA(a-17:0/18:2(9Z,11E)+=O(13)); PA(a-17:0/18:3(10,12,15)-OH(9)); PA(a-17:0/18:3(9,11,15)-OH(13)); PA(a-17:0/20:3(5Z,11Z,14Z)-O(8,9)); PA(a-17:0/20:3(5Z,8Z,11Z)-O(14R,15S)); PA(a-17:0/20:3(5Z,8Z,14Z)-O(11S,12R)); PA(a-17:0/20:3(6,8,11)-OH(5)); PA(a-17:0/20:3(8Z,11Z,14Z)-2OH(5,6)); PA(a-17:0/20:3(8Z,11Z,14Z)-O(5,6)); PA(a-17:0/20:4(5E,8Z,12Z,14Z)-OH(11R)); PA(a-17:0/20:4(5Z,7E,11Z,14Z)-OH(9)); PA(a-17:0/20:4(5Z,8Z,10E,14Z)-OH(12S)); PA(a-17:0/20:4(5Z,8Z,11Z,13E)+=O(15)); PA(a-17:0/20:4(5Z,8Z,11Z,13E)-OH(15S)); PA(a-17:0/20:4(5Z,8Z,11Z,14Z)-OH(16R)); PA(a-17:0/20:4(5Z,8Z,11Z,14Z)-OH(17)); PA(a-17:0/20:4(5Z,8Z,11Z,14Z)-OH(18R)); PA(a-17:0/20:4(5Z,8Z,11Z,14Z)-OH(19S)); PA(a-17:0/20:4(5Z,8Z,11Z,14Z)-OH(20)); PA(a-17:0/20:4(6E,8Z,11Z,13E)-2OH(5S,15S)); PA(a-17:0/20:4(6E,8Z,11Z,14Z)+=O(5)); PA(a-17:0/20:4(6E,8Z,11Z,14Z)-OH(5S)); PA(a-17:0/20:4(6Z,8E,10E,14Z)-2OH(5S,12R)); PA(a-17:0/20:4(7E,9E,11Z,13E)-3OH(5S,6R,15S)); PA(a-17:0/20:4(8Z,11Z,14Z,17Z)-2OH(5S,6R)); PA(a-17:0/20:5(5Z,8Z,10E,14Z,17Z)-OH(12)); PA(a-17:0/20:5(5Z,8Z,11Z,14Z,16E)-OH(18)); PA(a-17:0/20:5(5Z,8Z,11Z,14Z,16E)-OH(18R)); PA(a-17:0/20:5(6E,8Z,11Z,14Z,17Z)-OH(5)); PA(a-17:0/20:5(7Z,9Z,11E,13E,17Z)-3OH(5,6,15)); PA(a-17:0/22:5(4Z,7Z,10Z,13Z,19Z)-O(16,17)); PA(a-17:0/22:6(4Z,7Z,10Z,12E,16Z,19Z)-OH(14)); PA(a-17:0/22:6(4Z,7Z,10Z,13E,15E,19Z)-OH(17)); PA(a-17:0/22:6(4Z,7Z,11E,13Z,15E,19Z)-2OH(10S,17)); PA(a-17:0/22:6(4Z,8Z,10Z,13Z,16Z,19Z)-OH(7)); PA(a-17:0/22:6(5Z,7Z,10Z,13Z,16Z,19Z)-OH(4)); PA(a-17:0/22:6(5Z,8E,10Z,13Z,15E,19Z)-2OH(7S, 17S)); PA(a-17:0/5-iso PGF2VI); PA(a-17:0/6 keto-PGF1alpha); PA(a-17:0/LTE4); PA(a-17:0/PGD1); PA(a-17:0/PGD2); PA(a-17:0/PGE1); PA(a-17:0/PGE2); PA(a-17:0/PGF1alpha); PA(a-17:0/PGF2alpha); PA(a-17:0/PGJ2); PA(a-17:0/TXB2); PA(a-21:0/10:0); PA(a-21:0/12:0); PA(a-21:0/13:0); PA(a-21:0/14:0); PA(a-21:0/15:0); PA(a-21:0/16:0); PA(a-21:0/17:0); PA(a-21:0/18:0); PA(a-21:0/18:1(12Z)-2OH(9,10)); PA(a-21:0/18:1(12Z)-O(9S,10R)); PA(a-21:0/18:1(9Z)-O(12,13)); PA(a-21:0/18:2(10E,12Z)+=O(9)); PA(a-21:0/18:2(9Z,11E)+=O(13)); PA(a-21:0/18:3(10,12,15)-OH(9)); PA(a-21:0/18:3(9,11,15)-OH(13)); PA(a-21:0/19:0); PA(a-21:0/20:0); PA(a-21:0/20:3(5Z,11Z,14Z)-O(8,9)); PA(a-21:0/20:3(5Z,8Z,11Z)-O(14R,15S)); PA(a-21:0/20:3(5Z,8Z,14Z)-O(11S,12R)); PA(a-21:0/20:3(6,8,11)-OH(5)); PA(a-21:0/20:3(8Z,11Z,14Z)-2OH(5,6)); PA(a-21:0/20:3(8Z,11Z,14Z)-O(5,6)); PA(a-21:0/20:4(5E,8Z,12Z,14Z)-OH(11R)); PA(a-21:0/20:4(5Z,7E,11Z,14Z)-OH(9)); PA(a-21:0/20:4(5Z,8Z,10E,14Z)-OH(12S)); PA(a-21:0/20:4(5Z,8Z,11Z,13E)+=O(15)); PA(a-21:0/20:4(5Z,8Z,11Z,13E)-OH(15S)); PA(a-21:0/20:4(5Z,8Z,11Z,14Z)-OH(16R)); PA(a-21:0/20:4(5Z,8Z,11Z,14Z)-OH(17)); PA(a-21:0/20:4(5Z,8Z,11Z,14Z)-OH(18R)); PA(a-21:0/20:4(5Z,8Z,11Z,14Z)-OH(19S)); PA(a-21:0/20:4(5Z,8Z,11Z,14Z)-OH(20)); PA(a-21:0/20:4(6E,8Z,11Z,13E)-2OH(5S,15S)); PA(a-21:0/20:4(6E,8Z,11Z,14Z)+=O(5)); PA(a-21:0/20:4(6E,8Z,11Z,14Z)-OH(5S)); PA(a-21:0/20:4(6Z,8E,10E,14Z)-2OH(5S,12R)); PA(a-21:0/20:4(7E,9E,11Z,13E)-3OH(5S,6R,15S)); PA(a-21:0/20:4(8Z,11Z,14Z,17Z)-2OH(5S,6R)); PA(a-21:0/20:5(5Z,8Z,10E,14Z,17Z)-OH(12)); PA(a-21:0/20:5(5Z,8Z,11Z,14Z,16E)-OH(18)); PA(a-21:0/20:5(5Z,8Z,11Z,14Z,16E)-OH(18R)); PA(a-21:0/20:5(6E,8Z,11Z,14Z,17Z)-OH(5)); PA(a-21:0/20:5(7Z,9Z,11E,13E,17Z)-3OH(5,6,15)); PA(a-21:0/21:0); PA(a-21:0/22:0); PA(a-21:0/22:5(4Z,7Z,10Z,13Z,19Z)-O(16,17)); PA(a-21:0/22:6(4Z,7Z,10Z,12E,16Z,19Z)-OH(14)); PA(a-21:0/22:6(4Z,7Z,10Z,13E,15E,19Z)-OH(17)); PA(a-21:0/22:6(4Z,7Z,11E,13Z,15E,19Z)-2OH(10S,17)); PA(a-21:0/22:6(4Z,8Z,10Z,13Z,16Z,19Z)-OH(7)); PA(a-21:0/22:6(5Z,7Z,10Z,13Z,16Z,19Z)-OH(4)); PA(a-21:0/22:6(5Z,8E,10Z,13Z,15E,19Z)-2OH(7S, 17S)); PA(a-21:0/5-iso PGF2VI); PA(a-21:0/6 keto-PGF1alpha); PA(a-21:0/8:0); PA(a-21:0/a-13:0); PA(a-21:0/a-15:0); PA(a-21:0/a-17:0); PA(a-21:0/a-21:0); PA(a-21:0/a-25:0); PA(a-21:0/i-12:0); PA(a-21:0/i-13:0); PA(a-21:0/i-14:0); PA(a-21:0/i-15:0); PA(a-21:0/i-16:0); PA(a-21:0/i-17:0); PA(a-21:0/i-18:0); PA(a-21:0/i-19:0); PA(a-21:0/i-20:0); PA(a-21:0/i-21:0); PA(a-21:0/i-22:0); PA(a-21:0/i-24:0); PA(a-21:0/LTE4); PA(a-21:0/PGD1); PA(a-21:0/PGD2); PA(a-21:0/PGE1); PA(a-21:0/PGE2); PA(a-21:0/PGF1alpha); PA(a-21:0/PGF2alpha); PA(a-21:0/PGJ2); PA(a-21:0/TXB2); PA(a-25:0/10:0); PA(a-25:0/12:0); PA(a-25:0/13:0); PA(a-25:0/14:0); PA(a-25:0/15:0); PA(a-25:0/16:0); PA(a-25:0/17:0); PA(a-25:0/18:0); PA(a-25:0/18:1(12Z)-2OH(9,10)); PA(a-25:0/18:1(12Z)-O(9S,10R)); PA(a-25:0/18:1(9Z)-O(12,13)); PA(a-25:0/18:2(10E,12Z)+=O(9)); PA(a-25:0/18:2(9Z,11E)+=O(13)); PA(a-25:0/18:3(10,12,15)-OH(9)); PA(a-25:0/18:3(9,11,15)-OH(13)); PA(a-25:0/19:0); PA(a-25:0/20:0); PA(a-25:0/20:3(5Z,11Z,14Z)-O(8,9)); PA(a-25:0/20:3(5Z,8Z,11Z)-O(14R,15S)); PA(a-25:0/20:3(5Z,8Z,14Z)-O(11S,12R)); PA(a-25:0/20:3(6,8,11)-OH(5)); PA(a-25:0/20:3(8Z,11Z,14Z)-2OH(5,6)); PA(a-25:0/20:3(8Z,11Z,14Z)-O(5,6)); PA(a-25:0/20:4(5E,8Z,12Z,14Z)-OH(11R)); PA(a-25:0/20:4(5Z,7E,11Z,14Z)-OH(9)); PA(a-25:0/20:4(5Z,8Z,10E,14Z)-OH(12S)); PA(a-25:0/20:4(5Z,8Z,11Z,13E)+=O(15)); PA(a-25:0/20:4(5Z,8Z,11Z,13E)-OH(15S)); PA(a-25:0/20:4(5Z,8Z,11Z,14Z)-OH(16R)); PA(a-25:0/20:4(5Z,8Z,11Z,14Z)-OH(17)); PA(a-25:0/20:4(5Z,8Z,11Z,14Z)-OH(18R)); PA(a-25:0/20:4(5Z,8Z,11Z,14Z)-OH(19S)); PA(a-25:0/20:4(5Z,8Z,11Z,14Z)-OH(20)); PA(a-25:0/20:4(6E,8Z,11Z,13E)-2OH(5S,15S)); PA(a-25:0/20:4(6E,8Z,11Z,14Z)+=O(5)); PA(a-25:0/20:4(6E,8Z,11Z,14Z)-OH(5S)); PA(a-25:0/20:4(6Z,8E,10E,14Z)-2OH(5S,12R)); PA(a-25:0/20:4(7E,9E,11Z,13E)-3OH(5S,6R,15S)); PA(a-25:0/20:4(8Z,11Z,14Z,17Z)-2OH(5S,6R)); PA(a-25:0/20:5(5Z,8Z,10E,14Z,17Z)-OH(12)); PA(a-25:0/20:5(5Z,8Z,11Z,14Z,16E)-OH(18)); PA(a-25:0/20:5(5Z,8Z,11Z,14Z,16E)-OH(18R)); PA(a-25:0/20:5(6E,8Z,11Z,14Z,17Z)-OH(5)); PA(a-25:0/20:5(7Z,9Z,11E,13E,17Z)-3OH(5,6,15)); PA(a-25:0/21:0); PA(a-25:0/22:0); PA(a-25:0/22:5(4Z,7Z,10Z,13Z,19Z)-O(16,17)); PA(a-25:0/22:6(4Z,7Z,10Z,12E,16Z,19Z)-OH(14)); PA(a-25:0/22:6(4Z,7Z,10Z,13E,15E,19Z)-OH(17)); PA(a-25:0/22:6(4Z,7Z,11E,13Z,15E,19Z)-2OH(10S,17)); PA(a-25:0/22:6(4Z,8Z,10Z,13Z,16Z,19Z)-OH(7)); PA(a-25:0/22:6(5Z,7Z,10Z,13Z,16Z,19Z)-OH(4)); PA(a-25:0/22:6(5Z,8E,10Z,13Z,15E,19Z)-2OH(7S, 17S)); PA(a-25:0/5-iso PGF2VI); PA(a-25:0/6 keto-PGF1alpha); PA(a-25:0/8:0); PA(a-25:0/a-13:0); PA(a-25:0/a-15:0); PA(a-25:0/a-17:0); PA(a-25:0/a-21:0); PA(a-25:0/a-25:0); PA(a-25:0/i-12:0); PA(a-25:0/i-13:0); PA(a-25:0/i-14:0); PA(a-25:0/i-15:0); PA(a-25:0/i-16:0); PA(a-25:0/i-17:0); PA(a-25:0/i-18:0); PA(a-25:0/i-19:0); PA(a-25:0/i-20:0); PA(a-25:0/i-21:0); PA(a-25:0/i-22:0); PA(a-25:0/i-24:0); PA(a-25:0/LTE4); PA(a-25:0/PGD1); PA(a-25:0/PGD2); PA(a-25:0/PGE1); PA(a-25:0/PGE2); PA(a-25:0/PGF1alpha); PA(a-25:0/PGF2alpha); PA(a-25:0/PGJ2); PA(a-25:0/TXB2); PA(i-12:0/18:1(12Z)-2OH(9,10)); PA(i-12:0/18:1(12Z)-O(9S,10R)); PA(i-12:0/18:1(9Z)-O(12,13)); PA(i-12:0/18:2(10E,12Z)+=O(9)); PA(i-12:0/18:2(9Z,11E)+=O(13)); PA(i-12:0/18:2(9Z,11Z)); PA(i-12:0/18:3(10,12,15)-OH(9)); PA(i-12:0/18:3(9,11,15)-OH(13)); PA(i-12:0/20:3(5Z,11Z,14Z)-O(8,9)); PA(i-12:0/20:3(5Z,8Z,11Z)-O(14R,15S)); PA(i-12:0/20:3(5Z,8Z,14Z)-O(11S,12R)); PA(i-12:0/20:3(6,8,11)-OH(5)); PA(i-12:0/20:3(8Z,11Z,14Z)-2OH(5,6)); PA(i-12:0/20:3(8Z,11Z,14Z)-O(5,6)); PA(i-12:0/20:4(5E,8Z,12Z,14Z)-OH(11R)); PA(i-12:0/20:4(5Z,7E,11Z,14Z)-OH(9)); PA(i-12:0/20:4(5Z,8Z,10E,14Z)-OH(12S)); PA(i-12:0/20:4(5Z,8Z,11Z,13E)+=O(15)); PA(i-12:0/20:4(5Z,8Z,11Z,13E)-OH(15S)); PA(i-12:0/20:4(5Z,8Z,11Z,14Z)-OH(16R)); PA(i-12:0/20:4(5Z,8Z,11Z,14Z)-OH(17)); PA(i-12:0/20:4(5Z,8Z,11Z,14Z)-OH(18R)); PA(i-12:0/20:4(5Z,8Z,11Z,14Z)-OH(19S)); PA(i-12:0/20:4(5Z,8Z,11Z,14Z)-OH(20)); PA(i-12:0/20:4(6E,8Z,11Z,13E)-2OH(5S,15S)); PA(i-12:0/20:4(6E,8Z,11Z,14Z)+=O(5)); PA(i-12:0/20:4(6E,8Z,11Z,14Z)-OH(5S)); PA(i-12:0/20:4(6Z,8E,10E,14Z)-2OH(5S,12R)); PA(i-12:0/20:4(7E,9E,11Z,13E)-3OH(5S,6R,15S)); PA(i-12:0/20:4(8Z,11Z,14Z,17Z)-2OH(5S,6R)); PA(i-12:0/20:5(5Z,8Z,10E,14Z,17Z)-OH(12)); PA(i-12:0/20:5(5Z,8Z,11Z,14Z,16E)-OH(18)); PA(i-12:0/20:5(5Z,8Z,11Z,14Z,16E)-OH(18R)); PA(i-12:0/20:5(6E,8Z,11Z,14Z,17Z)-OH(5)); PA(i-12:0/20:5(7Z,9Z,11E,13E,17Z)-3OH(5,6,15)); PA(i-12:0/22:5(4Z,7Z,10Z,13Z,19Z)-O(16,17)); PA(i-12:0/22:6(4Z,7Z,10Z,12E,16Z,19Z)-OH(14)); PA(i-12:0/22:6(4Z,7Z,10Z,13E,15E,19Z)-OH(17)); PA(i-12:0/22:6(4Z,7Z,11E,13Z,15E,19Z)-2OH(10S,17)); PA(i-12:0/22:6(4Z,8Z,10Z,13Z,16Z,19Z)-OH(7)); PA(i-12:0/22:6(5Z,7Z,10Z,13Z,16Z,19Z)-OH(4)); PA(i-12:0/22:6(5Z,8E,10Z,13Z,15E,19Z)-2OH(7S, 17S)); PA(i-12:0/5-iso PGF2VI); PA(i-12:0/6 keto-PGF1alpha); PA(i-12:0/a-13:0); PA(i-12:0/a-15:0); PA(i-12:0/a-17:0); PA(i-12:0/a-21:0); PA(i-12:0/a-25:0); PA(i-12:0/i-12:0); PA(i-12:0/i-13:0); PA(i-12:0/i-14:0); PA(i-12:0/i-15:0); PA(i-12:0/i-16:0); PA(i-12:0/i-17:0); PA(i-12:0/i-18:0); PA(i-12:0/i-19:0); PA(i-12:0/i-20:0); PA(i-12:0/i-21:0); PA(i-12:0/i-22:0); PA(i-12:0/i-24:0); PA(i-12:0/LTE4); PA(i-12:0/PGD1); PA(i-12:0/PGD2); PA(i-12:0/PGE1); PA(i-12:0/PGE2); PA(i-12:0/PGF1alpha); PA(i-12:0/PGF2alpha); PA(i-12:0/PGJ2); PA(i-12:0/TXB2); PA(i-13:0/18:1(12Z)-2OH(9,10)); PA(i-13:0/18:1(12Z)-O(9S,10R)); PA(i-13:0/18:1(9Z)-O(12,13)); PA(i-13:0/18:2(10E,12Z)+=O(9)); PA(i-13:0/18:2(9Z,11E)+=O(13)); PA(i-13:0/18:2(9Z,11Z)); PA(i-13:0/18:3(10,12,15)-OH(9)); PA(i-13:0/18:3(9,11,15)-OH(13)); PA(i-13:0/20:3(5Z,11Z,14Z)-O(8,9)); PA(i-13:0/20:3(5Z,8Z,11Z)-O(14R,15S)); PA(i-13:0/20:3(5Z,8Z,14Z)-O(11S,12R)); PA(i-13:0/20:3(6,8,11)-OH(5)); PA(i-13:0/20:3(8Z,11Z,14Z)-2OH(5,6)); PA(i-13:0/20:3(8Z,11Z,14Z)-O(5,6)); PA(i-13:0/20:4(5E,8Z,12Z,14Z)-OH(11R)); PA(i-13:0/20:4(5Z,7E,11Z,14Z)-OH(9)); PA(i-13:0/20:4(5Z,8Z,10E,14Z)-OH(12S)); PA(i-13:0/20:4(5Z,8Z,11Z,13E)+=O(15)); PA(i-13:0/20:4(5Z,8Z,11Z,13E)-OH(15S)); PA(i-13:0/20:4(5Z,8Z,11Z,14Z)-OH(16R)); PA(i-13:0/20:4(5Z,8Z,11Z,14Z)-OH(17)); PA(i-13:0/20:4(5Z,8Z,11Z,14Z)-OH(18R)); PA(i-13:0/20:4(5Z,8Z,11Z,14Z)-OH(19S)); PA(i-13:0/20:4(5Z,8Z,11Z,14Z)-OH(20)); PA(i-13:0/20:4(6E,8Z,11Z,13E)-2OH(5S,15S)); PA(i-13:0/20:4(6E,8Z,11Z,14Z)+=O(5)); PA(i-13:0/20:4(6E,8Z,11Z,14Z)-OH(5S)); PA(i-13:0/20:4(6Z,8E,10E,14Z)-2OH(5S,12R)); PA(i-13:0/20:4(7E,9E,11Z,13E)-3OH(5S,6R,15S)); PA(i-13:0/20:4(8Z,11Z,14Z,17Z)-2OH(5S,6R)); PA(i-13:0/20:5(7Z,9Z,11E,13E,17Z)-3OH(5,6,15)); PA(i-13:0/22:5(4Z,7Z,10Z,13Z,19Z)-O(16,17)); PA(i-13:0/22:6(4Z,7Z,10Z,12E,16Z,19Z)-OH(14)); PA(i-13:0/22:6(4Z,7Z,10Z,13E,15E,19Z)-OH(17)); PA(i-13:0/22:6(4Z,7Z,11E,13Z,15E,19Z)-2OH(10S,17)); PA(i-13:0/22:6(4Z,8Z,10Z,13Z,16Z,19Z)-OH(7)); PA(i-13:0/22:6(5Z,7Z,10Z,13Z,16Z,19Z)-OH(4)); PA(i-13:0/22:6(5Z,8E,10Z,13Z,15E,19Z)-2OH(7S, 17S)); PA(i-13:0/5-iso PGF2VI); PA(i-13:0/6 keto-PGF1alpha); PA(i-13:0/a-13:0); PA(i-13:0/a-15:0); PA(i-13:0/a-17:0); PA(i-13:0/a-21:0); PA(i-13:0/a-25:0); PA(i-13:0/i-12:0); PA(i-13:0/i-13:0); PA(i-13:0/i-14:0); PA(i-13:0/i-15:0); PA(i-13:0/i-16:0); PA(i-13:0/i-17:0); PA(i-13:0/i-18:0); PA(i-13:0/i-19:0); PA(i-13:0/i-20:0); PA(i-13:0/i-21:0); PA(i-13:0/i-22:0); PA(i-13:0/i-24:0); PA(i-13:0/LTE4); PA(i-13:0/PGD1); PA(i-13:0/PGD2); PA(i-13:0/PGE1); PA(i-13:0/PGE2); PA(i-13:0/PGF1alpha); PA(i-13:0/PGF2alpha); PA(i-13:0/PGJ2); PA(i-13:0/TXB2); PA(i-14:0/18:1(12Z)-2OH(9,10)); PA(i-14:0/18:1(12Z)-O(9S,10R)); PA(i-14:0/18:1(9Z)-O(12,13)); PA(i-14:0/18:2(10E,12Z)+=O(9)); PA(i-14:0/18:2(9Z,11E)+=O(13)); PA(i-14:0/18:3(10,12,15)-OH(9)); PA(i-14:0/18:3(9,11,15)-OH(13)); PA(i-14:0/20:3(5Z,11Z,14Z)-O(8,9)); PA(i-14:0/20:3(5Z,8Z,11Z)-O(14R,15S)); PA(i-14:0/20:3(5Z,8Z,14Z)-O(11S,12R)); PA(i-14:0/20:3(6,8,11)-OH(5)); PA(i-14:0/20:3(8Z,11Z,14Z)-2OH(5,6)); PA(i-14:0/20:3(8Z,11Z,14Z)-O(5,6)); PA(i-14:0/20:4(5E,8Z,12Z,14Z)-OH(11R)); PA(i-14:0/20:4(5Z,7E,11Z,14Z)-OH(9)); PA(i-14:0/20:4(5Z,8Z,10E,14Z)-OH(12S)); PA(i-14:0/20:4(5Z,8Z,11Z,13E)+=O(15)); PA(i-14:0/20:4(5Z,8Z,11Z,13E)-OH(15S)); PA(i-14:0/20:4(5Z,8Z,11Z,14Z)-OH(16R)); PA(i-14:0/20:4(5Z,8Z,11Z,14Z)-OH(17)); PA(i-14:0/20:4(5Z,8Z,11Z,14Z)-OH(18R)); PA(i-14:0/20:4(5Z,8Z,11Z,14Z)-OH(19S)); PA(i-14:0/20:4(5Z,8Z,11Z,14Z)-OH(20)); PA(i-14:0/20:4(6E,8Z,11Z,13E)-2OH(5S,15S)); PA(i-14:0/20:4(6E,8Z,11Z,14Z)+=O(5)); PA(i-14:0/20:4(6E,8Z,11Z,14Z)-OH(5S)); PA(i-14:0/20:4(6Z,8E,10E,14Z)-2OH(5S,12R)); PA(i-14:0/20:4(7E,9E,11Z,13E)-3OH(5S,6R,15S)); PA(i-14:0/20:4(8Z,11Z,14Z,17Z)-2OH(5S,6R)); PA(i-14:0/20:5(5Z,8Z,10E,14Z,17Z)-OH(12)); PA(i-14:0/20:5(5Z,8Z,11Z,14Z,16E)-OH(18)); PA(i-14:0/20:5(5Z,8Z,11Z,14Z,16E)-OH(18R)); PA(i-14:0/20:5(6E,8Z,11Z,14Z,17Z)-OH(5)); PA(i-14:0/20:5(7Z,9Z,11E,13E,17Z)-3OH(5,6,15)); PA(i-14:0/22:5(4Z,7Z,10Z,13Z,19Z)-O(16,17)); PA(i-14:0/22:6(4Z,7Z,10Z,12E,16Z,19Z)-OH(14)); PA(i-14:0/22:6(4Z,7Z,10Z,13E,15E,19Z)-OH(17)); PA(i-14:0/22:6(4Z,7Z,11E,13Z,15E,19Z)-2OH(10S,17)); PA(i-14:0/22:6(4Z,8Z,10Z,13Z,16Z,19Z)-OH(7)); PA(i-14:0/22:6(5Z,7Z,10Z,13Z,16Z,19Z)-OH(4)); PA(i-14:0/22:6(5Z,8E,10Z,13Z,15E,19Z)-2OH(7S, 17S)); PA(i-14:0/5-iso PGF2VI); PA(i-14:0/6 keto-PGF1alpha); PA(i-14:0/a-13:0); PA(i-14:0/a-15:0); PA(i-14:0/a-17:0); PA(i-14:0/i-12:0); PA(i-14:0/i-13:0); PA(i-14:0/i-14:0); PA(i-14:0/i-15:0); PA(i-14:0/i-16:0); PA(i-14:0/i-17:0); PA(i-14:0/LTE4); PA(i-14:0/PGD1); PA(i-14:0/PGD2); PA(i-14:0/PGE1); PA(i-14:0/PGE2); PA(i-14:0/PGF1alpha); PA(i-14:0/PGF2alpha); PA(i-14:0/PGJ2); PA(i-14:0/TXB2); PA(i-15:0/18:1(12Z)-2OH(9,10)); PA(i-15:0/18:1(12Z)-O(9S,10R)); PA(i-15:0/18:1(9Z)-O(12,13)); PA(i-15:0/18:2(10E,12Z)+=O(9)); PA(i-15:0/18:2(9Z,11E)+=O(13)); PA(i-15:0/18:3(10,12,15)-OH(9)); PA(i-15:0/18:3(9,11,15)-OH(13)); PA(i-15:0/20:3(5Z,11Z,14Z)-O(8,9)); PA(i-15:0/20:3(5Z,8Z,11Z)-O(14R,15S)); PA(i-15:0/20:3(5Z,8Z,14Z)-O(11S,12R)); PA(i-15:0/20:3(6,8,11)-OH(5)); PA(i-15:0/20:3(8Z,11Z,14Z)-2OH(5,6)); PA(i-15:0/20:3(8Z,11Z,14Z)-O(5,6)); PA(i-15:0/20:4(5E,8Z,12Z,14Z)-OH(11R)); PA(i-15:0/20:4(5Z,7E,11Z,14Z)-OH(9)); PA(i-15:0/20:4(5Z,8Z,10E,14Z)-OH(12S)); PA(i-15:0/20:4(5Z,8Z,11Z,13E)+=O(15)); PA(i-15:0/20:4(5Z,8Z,11Z,13E)-OH(15S)); PA(i-15:0/20:4(5Z,8Z,11Z,14Z)-OH(16R)); PA(i-15:0/20:4(5Z,8Z,11Z,14Z)-OH(17)); PA(i-15:0/20:4(5Z,8Z,11Z,14Z)-OH(18R)); PA(i-15:0/20:4(5Z,8Z,11Z,14Z)-OH(19S)); PA(i-15:0/20:4(5Z,8Z,11Z,14Z)-OH(20)); PA(i-15:0/20:4(6E,8Z,11Z,13E)-2OH(5S,15S)); PA(i-15:0/20:4(6E,8Z,11Z,14Z)+=O(5)); PA(i-15:0/20:4(6E,8Z,11Z,14Z)-OH(5S)); PA(i-15:0/20:4(6Z,8E,10E,14Z)-2OH(5S,12R)); PA(i-15:0/20:4(7E,9E,11Z,13E)-3OH(5S,6R,15S)); PA(i-15:0/20:4(8Z,11Z,14Z,17Z)-2OH(5S,6R)); PA(i-15:0/20:5(5Z,8Z,10E,14Z,17Z)-OH(12)); PA(i-15:0/20:5(5Z,8Z,11Z,14Z,16E)-OH(18)); PA(i-15:0/20:5(5Z,8Z,11Z,14Z,16E)-OH(18R)); PA(i-15:0/20:5(6E,8Z,11Z,14Z,17Z)-OH(5)); PA(i-15:0/20:5(7Z,9Z,11E,13E,17Z)-3OH(5,6,15)); PA(i-15:0/22:5(4Z,7Z,10Z,13Z,19Z)-O(16,17)); PA(i-15:0/22:6(4Z,7Z,10Z,12E,16Z,19Z)-OH(14)); PA(i-15:0/22:6(4Z,7Z,10Z,13E,15E,19Z)-OH(17)); PA(i-15:0/22:6(4Z,7Z,11E,13Z,15E,19Z)-2OH(10S,17)); PA(i-15:0/22:6(4Z,8Z,10Z,13Z,16Z,19Z)-OH(7)); PA(i-15:0/22:6(5Z,7Z,10Z,13Z,16Z,19Z)-OH(4)); PA(i-15:0/22:6(5Z,8E,10Z,13Z,15E,19Z)-2OH(7S, 17S)); PA(i-15:0/5-iso PGF2VI); PA(i-15:0/6 keto-PGF1alpha); PA(i-15:0/LTE4)